Pathway: Glycerophospholipid metabolism - Arthrobacter sp. MN05-02
KEGG pathway artm00564
Organism: Arthrobacter sp. MN05-02 (Prokaryotes > Bacteria > Actinomycetota > Arthrobacter)
Projected from a reference pathway through KEGG orthologs, so not all of it need apply to this organism.
Only part of this genome's gene assignments is listed here.
Class: Metabolism > Lipid metabolism

Reactions
- sn-Glycerol 3-phosphate <=> Glycerone phosphate. sn-Glycerol 3-phosphate + NAD+ <=> Glycerone phosphate + NADH + H+ (R00842, EC 1.1.1.94). Catalysed by glycerol-3-phosphate dehydrogenase (NAD(P)+): gpsA (MN0502_19910).
- sn-Glycerol 3-phosphate <=> Glycerone phosphate. sn-Glycerol 3-phosphate + NADP+ <=> Glycerone phosphate + NADPH + H+ (R00844, EC 1.1.1.94). Catalysed by glycerol-3-phosphate dehydrogenase (NAD(P)+): gpsA.
- CDP-diacylglycerol => Phosphatidylglycerophosphate. CDP-diacylglycerol + sn-Glycerol 3-phosphate <=> CMP + Phosphatidylglycerophosphate (R01801, EC 2.7.8.5). Catalysed by CDP-diacylglycerol---glycerol-3-phosphate 3-phosphatidyltransferase: pgsA_2 (MN0502_12310).
- CDP-diacylglycerol + Phosphatidylglycerol => Cardiolipin. Phosphatidylglycerol + CDP-diacylglycerol <=> Cardiolipin + CMP (R02030, EC 2.7.8.41). Catalysed by cardiolipin synthase (CMP-forming): pgsA_1 (MN0502_11530).
- Phosphatidylglycerol => Cardiolipin. 2 Phosphatidylglycerol <=> Cardiolipin + Glycerol (R07390, EC 2.7.8.-). Catalysed by cardiolipin synthase A/B: clsA (MN0502_08650).
